Ubiquinone and other pterpenoids biosynthesis in an organism or community that the file does not name
Subsystem of Synechocystis-fame.v1 (cnapy-org/metabolic-pathway-maps), a genome-scale metabolic model of an organism or community that the file does not name. It holds 7 reactions.
The model file names no subsystems; reactions are grouped by the subsystem or pathway that their identifiers have in BiGG, VMH, KEGG or MetaCyc, so a group may be only a fragment of its pathway.

- 2 Oxidized ferredoxin + Phytyl diphosphate + 1,4-Dihydroxy-2-naphthoate => H+ + CO2 + Diphosphate + 2 Reduced ferredoxin + Demethylphylloquinone in the cytosol. 1,4-dihydroxy-2-naphthoate phytyltransferase, no gene assigned.
- H+ + Homogentisate + Phytyl diphosphate => CO2 + Diphosphate + 2-Methyl-6-phytylquinol in the cytosol. homogenitisate phytyltransferase (EC 2.5.1.115), no gene assigned.
- 2-Methyl-6-phytylquinol => delta-Tocopherol in the cytosol. tocopherol cyclase (d) (EC 5.5.1.24), no gene assigned.
- S-Adenosyl-L-methionine + delta-Tocopherol <=> H+ + S-Adenosyl-L-homocysteine + beta-Tocopherol in the cytosol. tocopherol O-methyltransferase(2) (EC 2.1.1.95), no gene assigned.
- S-Adenosyl-L-methionine + 2-Methyl-6-phytylquinol <=> H+ + S-Adenosyl-L-homocysteine + 2,3-Dimethyl-5-phytylquinol in the cytosol. 2-methyl-6-phytylbenzoquinone methyltransferase (EC 2.1.1.295), no gene assigned.
- 2,3-Dimethyl-5-phytylquinol <=> gamma-Tocopherol in the cytosol. tocopherol cyclase (g) (EC 5.5.1.24), no gene assigned.
- S-Adenosyl-L-methionine + gamma-Tocopherol <=> H+ + S-Adenosyl-L-homocysteine + alpha-Tocopherol in the cytosol. tocopherol O-methyltransferase (EC 2.1.1.95), no gene assigned.